Path2Models BMID000000142697: Styrene degradation
Organism: Xanthomonas oryzae pv. oryzicola BLS256
6 reactions and 6 genes.
The model assigns no subsystems; reactions are grouped by the KEGG pathway of their KEGG reaction, so a group may be only a fragment of its pathway. Arrows are two-way because the pipeline did not curate directions.

1. 4-Maleylacetoacetate cis-trans-isomerase, EC 5.2.1.2
   4-maleylacetoacetate <-> 4-fumarylacetoacetate(2-)  (intracellular)
   Genes: XOC_3877

2. 4-fumarylacetoacetate fumarylhydrolase, EC 3.7.1.2
   H2O + 4-fumarylacetoacetate(2-) <-> H(+) + acetoacetate + fumarate(2-)  (intracellular)
   Genes: XOC_3878

3. Homogentisate:oxygen 1,2-oxidoreductase (decyclizing), EC 1.13.11.5
   H(+) + 4-maleylacetoacetate <-> homogentisate + dioxygen  (intracellular)
   Genes: XOC_0504

4. 2-phenylacetamide amidohydrolase, EC 3.5.1.4
   H(+) + H2O + 2-phenylacetamide <-> H(+) + NH4(+) + phenylacetate  (intracellular)
   Genes: XOC_1064

5. R05551, EC 3.5.1.4, 3.5.1.49
   H2O + acrylamide <-> acrylate + NH4(+)  (intracellular)
   Genes: XOC_1064

6. R05509, EC 2.8.3.12
   acetate + acryloyl-CoA(4-) <-> acrylate + acetyl-CoA(4-)  (intracellular)
   Genes: XOC_4547 or XOC_4548

Genes: XOC_3877, XOC_0504, XOC_3878, XOC_1064, XOC_4547, XOC_4548